Valine, leucine and isoleucine biosynthesis in Thermaerobacter marianensis (strain ATCC 700841 / DSM 12885 / JCM 10246 / 7p75a)
Subsystem of Path2Models BMID000000140967, a genome-scale metabolic model of Thermaerobacter marianensis (strain ATCC 700841 / DSM 12885 / JCM 10246 / 7p75a). It holds 24 reactions and 27 genes.
The model assigns no subsystems; reactions are grouped by the KEGG pathway of their KEGG reaction, so a group may be only a fragment of its pathway. Arrows are two-way because the pipeline did not curate directions.

- H2O + citraconate(2-) <=> D-erythro-3-methylmalate(2-) in the intracellular. R03898 (EC 4.2.1.35), encoded by Tmar_1775.
- NADH(2-) + CO(2) + 2-oxobutanoate <=> D-erythro-3-methylmalate(2-) + NAD(+) in the intracellular. (2R,3S)-3-methylmalate:NAD+ oxidoreductase (EC 1.1.1.85, 1.1.1.n5), encoded by Tmar_1776.
- H(+) + NADH(2-) + NH4(+) + 4-methyl-2-oxopentanoate <=> L-leucine zwitterion + H2O + NAD(+) in the intracellular. L-leucine:NAD+ oxidoreductase (deaminating) (EC 1.4.1.9), encoded by Tmar_1151 or Tmar_1152 or Tmar_2150 or MetaCyc_GHKT_1188_MONOMER or MetaCyc_GHKT_1189_MONOMER.
- 4-methyl-2-oxopentanoate + L-glutamate <=> L-leucine zwitterion + 2-oxoglutarate in the intracellular. L-Leucine:2-oxoglutarate aminotransferase (EC 2.6.1.42, 2.6.1.6, 2.6.1.67), encoded by Tmar_2150 or Tmar_1151 or Tmar_1152 or MetaCyc_GHKT_2194_MONOMER.
- 3-methyl-2-oxobutanoate + L-glutamate <=> L-valine zwitterion + 2-oxoglutarate in the intracellular. L-Valine:2-oxoglutarate aminotransferase (EC 2.6.1.42, 2.6.1.6), encoded by Tmar_2150 or Tmar_1151 or Tmar_1152 or MetaCyc_GHKT_2194_MONOMER.
- 2-oxoglutarate + L-isoleucine zwitterion <=> (S)-3-methyl-2-oxovalerate + L-glutamate in the intracellular. L-Isoleucine:2-oxoglutarate aminotransferase (EC 2.6.1.42, 2.6.1.67), encoded by Tmar_2150 or Tmar_1151 or Tmar_1152 or MetaCyc_GHKT_2194_MONOMER.
- H2O + (S)-3-methyl-2-oxovalerate <=> (2R,3R)-2,3-dihydroxy-3-methylpentanoate in the intracellular. (R)-2,3-Dihydroxy-3-methylpentanoate hydro-lyase (EC 4.2.1.9), encoded by Tmar_1777 or MetaCyc_GHKT_1816_MONOMER.
- H(+) + (R)-3-hydroxy-3-methyl-2-oxopentanoate + NADPH <=> (2R,3R)-2,3-dihydroxy-3-methylpentanoate + NADP(+) in the intracellular. (R)-2,3-Dihydroxy-3-methylpentanoate:NADP+ oxidoreductase (isomerizing) (EC 1.1.1.86), encoded by Tmar_1772.
- H(+) + 3-hydroxy-3-methyl-2-oxobutanoate + NADPH <=> NADP(+) + 2,3-dihydroxy-3-methylbutanoate in the intracellular. (R)-2,3-Dihydroxy-3-methylbutanoate:NADP+ oxidoreductase (isomerizing) (EC 1.1.1.86), encoded by Tmar_1772.
- 2,3-dihydroxy-3-methylbutanoate <=> H2O + 3-methyl-2-oxobutanoate in the intracellular. 2,3-Dihydroxy-3-methylbutanoate hydro-lyase (EC 4.2.1.9), encoded by Tmar_1777 or MetaCyc_GHKT_1816_MONOMER.
- H2O + acetyl-CoA(4-) + 3-methyl-2-oxobutanoate <=> H(+) + CoA + (2S)-2-isopropylmalate(2-) in the intracellular. acetyl-CoA:3-methyl-2-oxobutanoate C-acetyltransferase (thioester-hydrolysing, carboxymethyl-forming) (EC 2.3.3.13, 4.1.3.12), encoded by Tmar_1430 or Tmar_1773 or MetaCyc_GHKT_1469_MONOMER or MetaCyc_GHKT_1812_MONOMER.
- (2S)-2-isopropylmalate(2-) <=> 2-isopropylmaleate(2-) + H2O in the intracellular. 2-Isopropylmalate hydro-lyase (EC 4.2.1.33), encoded by Tmar_1775 or MetaCyc_GHKT_1813_MONOMER or MetaCyc_GHKT_1814_MONOMER.
- (2R,3S)-3-isopropylmalate(2-) <=> 2-isopropylmaleate(2-) + H2O in the intracellular. 3-Isopropylmalate hydro-lyase (EC 4.2.1.33), encoded by Tmar_1775 or MetaCyc_GHKT_1813_MONOMER or MetaCyc_GHKT_1814_MONOMER.
- H(+) + NADH(2-) + NH4(+) + 3-methyl-2-oxobutanoate <=> L-valine zwitterion + H2O + NAD(+) in the intracellular. L-Valine:NAD+ oxidoreductase(deaminating) (EC 1.4.1.23, 1.4.1.9), encoded by Tmar_1151 or Tmar_1152 or Tmar_2150.
- H(+) + NADH(2-) + (2S)-2-isopropyl-3-oxosuccinate(2-) <=> NAD(+) + (2R,3S)-3-isopropylmalate(2-) in the intracellular. 3-Isopropylmalate:NAD+ oxidoreductase (EC 1.1.1.85), encoded by Tmar_1776 or MetaCyc_GHKT_1815_MONOMER.
- H2O + L-isoleucine zwitterion + NAD(+) <=> H(+) + NADH(2-) + NH4(+) + (S)-3-methyl-2-oxovalerate in the intracellular. L-Isoleucine:NAD+ oxidoreductase(deaminating) (EC 1.4.1.9), encoded by Tmar_1151 or Tmar_1152 or Tmar_2150.
- NH4(+) + 2-oxobutanoate <=> L-threonine zwitterion in the intracellular. L-threonine ammonia-lyase (2-oxobutanoate-forming) (EC 4.3.1.19), encoded by Tmar_0092 or Tmar_0680 or MetaCyc_GHKT_109_MONOMER.
- 3-methyl-2-oxobutanoate + L-alanine zwitterion <=> L-valine zwitterion + pyruvate in the intracellular. L-Valine:pyruvate aminotransferase (EC 2.6.1.66), encoded by Tmar_1151 or Tmar_1152 or Tmar_2150.
- H(+) + 2-oxobutanoate + pyruvate <=> (S)-2-hydroxy-2-ethyl-3-oxobutanoate + CO(2) in the intracellular. pyruvate:2-oxobutanoate acetaldehydetransferase (decarboxylating) (EC 2.2.1.6, 4.1.3.18), encoded by Tmar_1342 or Tmar_1771 or Tmar_1778 or Tmar_1869 or MetaCyc_GHKT_1810_MONOMER or MetaCyc_GHKT_1817_MONOMER.
- (S)-2-hydroxy-2-ethyl-3-oxobutanoate <=> (R)-3-hydroxy-3-methyl-2-oxopentanoate in the intracellular. (S)-2-Aceto-2-hydroxybutanoate:NADP+ oxidoreductase (isomerizing) (EC 1.1.1.86, 5.4.99.3), encoded by Tmar_1772.
- H(+) + 2 pyruvate <=> CO(2) + 2-acetyllactate in the intracellular. pyruvate:pyruvate acetaldehydetransferase (decarboxylating) (EC 2.2.1.6, 4.1.3.18), encoded by Tmar_1342 or Tmar_1771 or Tmar_1778 or Tmar_1869 or MetaCyc_GHKT_1810_MONOMER or MetaCyc_GHKT_1817_MONOMER.
- 3-hydroxy-3-methyl-2-oxobutanoate <=> 2-acetyllactate in the intracellular. 2-Acetolactate methylmutase (EC 1.1.1.86, 5.4.99.3), encoded by Tmar_1772.
- H(+) + (2S)-2-isopropyl-3-oxosuccinate(2-) <=> CO(2) + 4-methyl-2-oxopentanoate in the intracellular. R01652 (EC 1.1.1.85), encoded by Tmar_1776.
- H2O + citraconate(2-) <=> D-citramalate(2-) in the intracellular. (R)-2-Methylmalate hydro-lyase (EC 4.2.1.35), encoded by Tmar_1775.

Genes: Tmar_0092, Tmar_0680, MetaCyc_GHKT_109_MONOMER, Tmar_1151, Tmar_1152, Tmar_2150, MetaCyc_GHKT_1188_MONOMER, MetaCyc_GHKT_1189_MONOMER, MetaCyc_GHKT_2194_MONOMER, Tmar_1775, Tmar_1776, Tmar_1772, MetaCyc_GHKT_1813_MONOMER, MetaCyc_GHKT_1814_MONOMER, MetaCyc_GHKT_1815_MONOMER, Tmar_1430, Tmar_1773, MetaCyc_GHKT_1469_MONOMER, MetaCyc_GHKT_1812_MONOMER, Tmar_1777, MetaCyc_GHKT_1816_MONOMER, Tmar_1342, Tmar_1771, Tmar_1778, Tmar_1869, MetaCyc_GHKT_1810_MONOMER, MetaCyc_GHKT_1817_MONOMER